One subsystem of Oscillatoria-nigro-viridis (paromita98/RECONSTRUCTION-OF-GENOME-SCALE-METABOLIC-MODEL), a genome-scale metabolic model of an organism or community that the file does not name: 24 reactions and 4 genes.

reaction | equation | compartment | EC | gene rule | PMID
2-Chloro-2,5-dihydro-5-oxofuran-2-acetate lyase (decyclizing) | 2-Chloro-5-oxo-2,5-dihydrofuran-2-acetate <-> H+ + 3-Chloro-cis,cis-muconate | cytosol | 5.5.1.7 | - | -
rxn06910 | 3-Chloro-cis,cis-muconate <-> 4-Carboxymethylenebut-2-en-4-olide + Cl- | cytosol | 5.5.1.7 | - | -
rxn03693 | Cl- + trans-2-Chlorodienelactone <-> 2,5-Dichloro-cis,cis-muconate | cytosol | 5.5.1.7 | - | -
2-chloro-2,5-dihydro-5-oxofuran-2-acetate lyase | 2,3,5-Trichloro-cis,cis-muconate <-> Cl- + 2,5-Dichloro-carboxymethylenebut-2-en-4-olide | cytosol | 5.5.1.7 | - | -
2-chloro-2,5-dihydro-5-oxofuran-2-acetate lyase (decyclizing) | 2-Chloro-cis,cis-muconate <-> Cl- + trans-4-Carboxymethylenebut-2-en-4-olide | cytosol | 5.5.1.7 | - | -
2,3,5-trichlorodienelactone lyase (decyclizing) | Tetrachloro-cis,cis-muconate <-> Cl- + 2,3,5-Trichlorodienelactone | cytosol | 5.5.1.7 | - | -
chloromuconate cycloisomerase | 3,5-Dichloro-2-methylmuconolactone <-> H+ + Cl- + 3-Chloro-2-methyldienelactone | cytosol | 5.5.1.7 | - | -
chloromuconate cycloisomerase | 3,5-Dichloro-2-methylmuconate <-> Cl- + 2-Chloro-5-methyl-cis-dienelactone | cytosol | 5.5.1.7 | - | -
dienelactone hydrolase | H2O + 2-Chloro-5-methyl-cis-dienelactone -> H+ + 2-Chloro-5-methylmaleylacetate | cytosol | 3.1.1.45 | NC_019729_1_5438954_5438160 | -
dienelactone hydrolase | H2O + 3-Chloro-2-methyldienelactone -> H+ + 3-Chloro-2-methylmaleylacetate | cytosol | 3.1.1.45 | NC_019729_1_5438954_5438160 | -
2,3,5-trichlorodienelactone lactonohydrolase | H2O + 2,3,5-Trichlorodienelactone -> H+ + 2,3,5-Trichloromaleylacetate | cytosol | 3.1.1.45 | NC_019729_1_5438954_5438160 | -
4-carboxymethylenebut-2-en-4-olide lactonohydrolase | H2O + trans-4-Carboxymethylenebut-2-en-4-olide -> H+ + Maleylacetate | cytosol | 3.1.1.45 | NC_019729_1_5438954_5438160 | -
3-oxoadipate:NAD+ oxidoreductase | H+ + NADH + Maleylacetate -> NAD + 3-Oxoadipate | cytosol | 1.3.1.32 | NC_019729_1_153372_151996 or NC_019729_1_3263747_3262245 or NC_019729_1_976264_977718 | -
3-oxoadipate:NADP+ oxidoreductase | H+ + NADPH + Maleylacetate -> NADP + 3-Oxoadipate | cytosol | 1.3.1.32 | NC_019729_1_153372_151996 or NC_019729_1_3263747_3262245 or NC_019729_1_976264_977718 | -
5-fluoromuconolactone lactonohydrolase | H2O + 5-Fluoromuconolactone <-> 2 H+ + F- + Maleylacetate | cytosol | 3.1.1.45 | NC_019729_1_5438954_5438160 | -
4-fluoromuconolactone lactonohydrolase | H2O + 4-Fluoromuconolactone <-> 2 H+ + F- + Maleylacetate | cytosol | 3.1.1.45 | NC_019729_1_5438954_5438160 | -
4-carboxymethylenebut-2-en-4-olide lactonohydrolase | H2O + 2,5-Dichloro-carboxymethylenebut-2-en-4-olide -> H+ + 2,5-Dichloro-4-oxohex-2-enedioate | cytosol | 3.1.1.45 | NC_019729_1_5438954_5438160 | -
4-Carboxymethylenebut-2-en-4-olide lactonohydrolase | H2O + 4-Carboxymethylenebut-2-en-4-olide -> H+ + Maleylacetate | cytosol | 3.1.1.45 | NC_019729_1_5438954_5438160 | -
4-Methylmuconolactone lyase (decyclizing) | 4-Methylmuconolactone <-> H+ + 3-Methyl-cis,cis-muconate | cytosol | 5.5.1.7 | - | -
Protoanemonin lactonohydrolase | H2O + Protoanemonin -> H+ + cis-Acetylacrylate | cytosol | 3.1.1.45 | NC_019729_1_5438954_5438160 | -
rxn03801 | H2O + cis-2-Chlorodienelactone -> H+ + 2-Chloromaleylacetate | cytosol | 3.1.1.45 | NC_019729_1_5438954_5438160 | -
5-fluoromuconolactone lyase (decyclizing) | H+ + 2-Fluoro-cis,cis-muconate -> 5-Fluoromuconolactone | cytosol | 5.5.1.7 | - | -
chloromuconate chloromuconate | H+ + 3,5-Dichloro-2-methylmuconate <-> 3,5-Dichloro-2-methylmuconolactone | cytosol | 5.5.1.7 | - | -
maleylacetate reductase | H+ + NADH + 5-Methylmaleylacetate -> NAD + 2-Methyl-3-oxoadipate | cytosol | 1.3.1.32 | NC_019729_1_153372_151996 or NC_019729_1_3263747_3262245 or NC_019729_1_976264_977718 | -

Subsystem: 4-chlorocatechol degradation